Nucleotide Metabolism in Brevibacterium senegalense
Subsystem of EMBL GEMs Brevibacterium senegalense, a genome-scale metabolic model of Brevibacterium senegalense. It holds 3 reactions and 3 genes.
The model file names no subsystems; reactions are grouped by the subsystem or pathway that their identifiers have in BiGG, VMH, KEGG or MetaCyc, so a group may be only a fragment of its pathway.

reaction | equation | compartment | EC | gene rule | PMID
ADK2: Adenylate kinase (Inorganic triphosphate) | AMP + Inorganic triphosphate <-> ADP + Diphosphate | cytosol | 2.7.4.3 | WP_019159379.1 | -
CTPS1: CTP synthase  NH3 | ATP + Ammonium + UTP -> ADP + CTP + 2 H+ + Phosphate | cytosol | 6.3.4.2 | WP_019159835.1 | -
MCSNAH: 5-Methylcytosine aminohydrolase | H+ + H2O + 5-Methylcytosine <-> Ammonium + Thymine | cytosol | 3.5.4.1 | WP_026077418.1 | -